# Fatty acid metabolism - Shewanella psychromarinicola
KEGG pathway spsr01212
Organism: Shewanella psychromarinicola (Prokaryotes > Bacteria > other Gammaproteobacteria > Shewanella)
Projected from a reference pathway through KEGG orthologs, so not all of it need apply to this organism.
Class: Pathway map

## Fatty acid biosynthesis, elongation (module M00083, complete in this genome)
(1) Acetyl-[acyl-carrier protein] + Malonyl-[acyl-carrier protein] => Acetoacetyl-[acp]. Acetyl-[acyl-carrier protein] + Malonyl-[acyl-carrier protein] <=> Acetoacetyl-[acp] + CO2 + Acyl-carrier protein (R04355, EC 2.3.1.179, 2.3.1.41). Catalysed by 3-oxoacyl-[acyl-carrier-protein] synthase I: EGC80_02705, EGC80_19410; 3-oxoacyl-[acyl-carrier-protein] synthase II: EGC80_02720, fabF (EGC80_13930).
(2) Acetoacetyl-[acp] => (3R)-3-Hydroxybutanoyl-[acyl-carrier protein]. (3R)-3-Hydroxybutanoyl-[acyl-carrier protein] + NADP+ <=> Acetoacetyl-[acp] + NADPH + H+ (R04533, EC 1.1.1.100). Catalysed by 3-oxoacyl-[acyl-carrier protein] reductase: fabG (EGC80_02715), fabG (EGC80_13920), EGC80_19645.
(3) (3R)-3-Hydroxybutanoyl-[acyl-carrier protein] => But-2-enoyl-[acyl-carrier protein]. (3R)-3-Hydroxybutanoyl-[acyl-carrier protein] <=> But-2-enoyl-[acyl-carrier protein] + H2O (R04428, EC 4.2.1.59). Catalysed by 3-hydroxyacyl-[acyl-carrier protein] dehydratase / trans-2-decenoyl-[acyl-carrier protein] isomerase: EGC80_12480; 3-hydroxyacyl-[acyl-carrier-protein] dehydratase: fabZ (EGC80_19970).
(4) But-2-enoyl-[acyl-carrier protein] => Butyryl-[acp]. Butyryl-[acp] + NAD+ <=> But-2-enoyl-[acyl-carrier protein] + NADH + H+ (R04429, EC 1.3.1.9). Catalysed by enoyl-[acyl-carrier protein] reductase / trans-2-enoyl-CoA reductase (NAD+): EGC80_13025.
(5) Butyryl-[acp] + Malonyl-[acyl-carrier protein] => 3-Oxohexanoyl-[acp]. Butyryl-[acp] + Malonyl-[acyl-carrier protein] <=> 3-Oxohexanoyl-[acp] + CO2 + Acyl-carrier protein (R04952, EC 2.3.1.179, 2.3.1.41). Catalysed by 3-oxoacyl-[acyl-carrier-protein] synthase I: EGC80_02705, EGC80_19410; 3-oxoacyl-[acyl-carrier-protein] synthase II: EGC80_02720, fabF.
(6) 3-Oxohexanoyl-[acp] => (3R)-3-Hydroxyhexanoyl-[acyl-carrier protein]. (3R)-3-Hydroxyhexanoyl-[acyl-carrier protein] + NADP+ <=> 3-Oxohexanoyl-[acp] + NADPH + H+ (R04953, EC 1.1.1.100). Catalysed by 3-oxoacyl-[acyl-carrier protein] reductase: fabG, EGC80_19645.
(7) (3R)-3-Hydroxyhexanoyl-[acyl-carrier protein] => trans-Hex-2-enoyl-[acp]. (3R)-3-Hydroxyhexanoyl-[acyl-carrier protein] <=> trans-Hex-2-enoyl-[acp] + H2O (R04954, EC 4.2.1.59). Catalysed by 3-hydroxyacyl-[acyl-carrier protein] dehydratase / trans-2-decenoyl-[acyl-carrier protein] isomerase: EGC80_12480; 3-hydroxyacyl-[acyl-carrier-protein] dehydratase: fabZ.
(8) trans-Hex-2-enoyl-[acp] => Hexanoyl-[acp]. Hexanoyl-[acp] + NAD+ <=> trans-Hex-2-enoyl-[acp] + NADH + H+ (R04955, EC 1.3.1.9). Catalysed by enoyl-[acyl-carrier protein] reductase / trans-2-enoyl-CoA reductase (NAD+): EGC80_13025.
(9) Hexanoyl-[acp] + Malonyl-[acyl-carrier protein] => 3-Oxooctanoyl-[acp]. Hexanoyl-[acp] + Malonyl-[acyl-carrier protein] <=> 3-Oxooctanoyl-[acp] + CO2 + Acyl-carrier protein (R04957, EC 2.3.1.179, 2.3.1.41). Catalysed by 3-oxoacyl-[acyl-carrier-protein] synthase I: EGC80_02705, EGC80_19410; 3-oxoacyl-[acyl-carrier-protein] synthase II: EGC80_02720, fabF.
(10) 3-Oxooctanoyl-[acp] => (3R)-3-Hydroxyoctanoyl-[acyl-carrier protein]. (3R)-3-Hydroxyoctanoyl-[acyl-carrier protein] + NADP+ <=> 3-Oxooctanoyl-[acp] + NADPH + H+ (R04536, EC 1.1.1.100). Catalysed by 3-oxoacyl-[acyl-carrier protein] reductase: fabG, EGC80_19645.
(11) (3R)-3-Hydroxyoctanoyl-[acyl-carrier protein] => trans-Oct-2-enoyl-[acp]. (3R)-3-Hydroxyoctanoyl-[acyl-carrier protein] <=> trans-Oct-2-enoyl-[acp] + H2O (R04537, EC 4.2.1.59). Catalysed by 3-hydroxyacyl-[acyl-carrier protein] dehydratase / trans-2-decenoyl-[acyl-carrier protein] isomerase: EGC80_12480; 3-hydroxyacyl-[acyl-carrier-protein] dehydratase: fabZ.
(12) trans-Oct-2-enoyl-[acp] => Octanoyl-[acp]. Octanoyl-[acp] + NAD+ <=> trans-Oct-2-enoyl-[acp] + NADH + H+ (R04958, EC 1.3.1.9). Catalysed by enoyl-[acyl-carrier protein] reductase / trans-2-enoyl-CoA reductase (NAD+): EGC80_13025.
(13) Octanoyl-[acp] + Malonyl-[acyl-carrier protein] => 3-Oxodecanoyl-[acp]. Octanoyl-[acp] + Malonyl-[acyl-carrier protein] <=> 3-Oxodecanoyl-[acp] + CO2 + Acyl-carrier protein (R04960, EC 2.3.1.179, 2.3.1.41). Catalysed by 3-oxoacyl-[acyl-carrier-protein] synthase I: EGC80_02705, EGC80_19410; 3-oxoacyl-[acyl-carrier-protein] synthase II: EGC80_02720, fabF.
(14) 3-Oxodecanoyl-[acp] => (3R)-3-Hydroxydecanoyl-[acyl-carrier protein]. (3R)-3-Hydroxydecanoyl-[acyl-carrier protein] + NADP+ <=> 3-Oxodecanoyl-[acp] + NADPH (R04534, EC 1.1.1.100). Catalysed by 3-oxoacyl-[acyl-carrier protein] reductase: fabG, EGC80_19645.
(15) (3R)-3-Hydroxydecanoyl-[acyl-carrier protein] => trans-Dec-2-enoyl-[acp]. (3R)-3-Hydroxydecanoyl-[acyl-carrier protein] <=> trans-Dec-2-enoyl-[acp] + H2O (R04535, EC 4.2.1.59). Catalysed by 3-hydroxyacyl-[acyl-carrier protein] dehydratase / trans-2-decenoyl-[acyl-carrier protein] isomerase: EGC80_12480; 3-hydroxyacyl-[acyl-carrier-protein] dehydratase: fabZ.
(16) trans-Dec-2-enoyl-[acp] => Decanoyl-[acp]. Decanoyl-[acp] + NAD+ <=> trans-Dec-2-enoyl-[acp] + NADH + H+ (R04961, EC 1.3.1.9). Catalysed by enoyl-[acyl-carrier protein] reductase / trans-2-enoyl-CoA reductase (NAD+): EGC80_13025.
(17) Decanoyl-[acp] + Malonyl-[acyl-carrier protein] => 3-Oxododecanoyl-[acp]. Decanoyl-[acp] + Malonyl-[acyl-carrier protein] <=> 3-Oxododecanoyl-[acp] + CO2 + Acyl-carrier protein (R04963, EC 2.3.1.179, 2.3.1.41). Catalysed by 3-oxoacyl-[acyl-carrier-protein] synthase I: EGC80_02705, EGC80_19410; 3-oxoacyl-[acyl-carrier-protein] synthase II: EGC80_02720, fabF.
(18) 3-Oxododecanoyl-[acp] => (3R)-3-Hydroxydodecanoyl-[acyl-carrier protein]. (3R)-3-Hydroxydodecanoyl-[acyl-carrier protein] + NADP+ <=> 3-Oxododecanoyl-[acp] + NADPH + H+ (R04964, EC 1.1.1.100). Catalysed by 3-oxoacyl-[acyl-carrier protein] reductase: fabG, EGC80_19645.
(19) (3R)-3-Hydroxydodecanoyl-[acyl-carrier protein] => trans-Dodec-2-enoyl-[acp]. (3R)-3-Hydroxydodecanoyl-[acyl-carrier protein] <=> trans-Dodec-2-enoyl-[acp] + H2O (R04965, EC 4.2.1.59). Catalysed by 3-hydroxyacyl-[acyl-carrier protein] dehydratase / trans-2-decenoyl-[acyl-carrier protein] isomerase: EGC80_12480; 3-hydroxyacyl-[acyl-carrier-protein] dehydratase: fabZ.
(20) trans-Dodec-2-enoyl-[acp] => Dodecanoyl-[acyl-carrier protein]. Dodecanoyl-[acyl-carrier protein] + NAD+ <=> trans-Dodec-2-enoyl-[acp] + NADH + H+ (R04724, EC 1.3.1.9). Catalysed by enoyl-[acyl-carrier protein] reductase / trans-2-enoyl-CoA reductase (NAD+): EGC80_13025.
(21) Dodecanoyl-[acyl-carrier protein] + Malonyl-[acyl-carrier protein] => 3-Oxotetradecanoyl-[acp]. Dodecanoyl-[acyl-carrier protein] + Malonyl-[acyl-carrier protein] <=> 3-Oxotetradecanoyl-[acp] + CO2 + Acyl-carrier protein (R04726, EC 2.3.1.179, 2.3.1.41). Catalysed by 3-oxoacyl-[acyl-carrier-protein] synthase I: EGC80_02705, EGC80_19410; 3-oxoacyl-[acyl-carrier-protein] synthase II: EGC80_02720, fabF.
(22) 3-Oxotetradecanoyl-[acp] => (3R)-3-Hydroxytetradecanoyl-[acyl-carrier protein]. (3R)-3-Hydroxytetradecanoyl-[acyl-carrier protein] + NADP+ <=> 3-Oxotetradecanoyl-[acp] + NADPH + H+ (R04566, EC 1.1.1.100). Catalysed by 3-oxoacyl-[acyl-carrier protein] reductase: fabG, EGC80_19645.
(23) (3R)-3-Hydroxytetradecanoyl-[acyl-carrier protein] => trans-Tetradec-2-enoyl-[acp]. (3R)-3-Hydroxytetradecanoyl-[acyl-carrier protein] <=> trans-Tetradec-2-enoyl-[acp] + H2O (R04568, EC 4.2.1.59). Catalysed by 3-hydroxyacyl-[acyl-carrier protein] dehydratase / trans-2-decenoyl-[acyl-carrier protein] isomerase: EGC80_12480; 3-hydroxyacyl-[acyl-carrier-protein] dehydratase: fabZ.
(24) trans-Tetradec-2-enoyl-[acp] => Tetradecanoyl-[acp]. Tetradecanoyl-[acp] + NAD+ <=> trans-Tetradec-2-enoyl-[acp] + NADH + H+ (R04966, EC 1.3.1.9). Catalysed by enoyl-[acyl-carrier protein] reductase / trans-2-enoyl-CoA reductase (NAD+): EGC80_13025.
(25) Tetradecanoyl-[acp] + Malonyl-[acyl-carrier protein] => 3-Oxohexadecanoyl-[acp]. Tetradecanoyl-[acp] + Malonyl-[acyl-carrier protein] <=> 3-Oxohexadecanoyl-[acp] + CO2 + Acyl-carrier protein (R04968, EC 2.3.1.179, 2.3.1.41). Catalysed by 3-oxoacyl-[acyl-carrier-protein] synthase I: EGC80_02705, EGC80_19410; 3-oxoacyl-[acyl-carrier-protein] synthase II: EGC80_02720, fabF.
(26) 3-Oxohexadecanoyl-[acp] => (3R)-3-Hydroxypalmitoyl-[acyl-carrier protein]. (3R)-3-Hydroxypalmitoyl-[acyl-carrier protein] + NADP+ <=> 3-Oxohexadecanoyl-[acp] + NADPH + H+ (R04543, EC 1.1.1.100). Catalysed by 3-oxoacyl-[acyl-carrier protein] reductase: fabG, EGC80_19645.
(27) (3R)-3-Hydroxypalmitoyl-[acyl-carrier protein] => trans-Hexadec-2-enoyl-[acp]. (3R)-3-Hydroxypalmitoyl-[acyl-carrier protein] <=> trans-Hexadec-2-enoyl-[acp] + H2O (R04544, EC 4.2.1.59). Catalysed by 3-hydroxyacyl-[acyl-carrier protein] dehydratase / trans-2-decenoyl-[acyl-carrier protein] isomerase: EGC80_12480; 3-hydroxyacyl-[acyl-carrier-protein] dehydratase: fabZ.
(28) trans-Hexadec-2-enoyl-[acp] => Hexadecanoyl-[acp]. Hexadecanoyl-[acp] + NAD+ <=> trans-Hexadec-2-enoyl-[acp] + NADH + H+ (R04969, EC 1.3.1.9). Catalysed by enoyl-[acyl-carrier protein] reductase / trans-2-enoyl-CoA reductase (NAD+): EGC80_13025.

## beta-Oxidation (module M00087, complete in this genome)
(1) Palmitoyl-CoA => trans-Hexadec-2-enoyl-CoA. Palmitoyl-CoA + FAD <=> trans-Hexadec-2-enoyl-CoA + FADH2 (R01279, EC 1.3.8.7, 1.3.99.-). Catalysed by acyl-CoA dehydrogenase: EGC80_15740; acyl-CoA dehydrogenase: EGC80_16925, EGC80_17030.
(2) trans-Hexadec-2-enoyl-CoA <=> (S)-3-Hydroxyhexadecanoyl-CoA. (S)-3-Hydroxyhexadecanoyl-CoA <=> trans-Hexadec-2-enoyl-CoA + H2O (R04738, EC 4.2.1.17). Catalysed by 3-hydroxyacyl-CoA dehydrogenase / enoyl-CoA hydratase / 3-hydroxybutyryl-CoA epimerase: fadJ (EGC80_12360); 3-hydroxyacyl-CoA dehydrogenase / enoyl-CoA hydratase / 3-hydroxybutyryl-CoA epimerase / enoyl-CoA isomerase: fadB (EGC80_05015).
(3) (S)-3-Hydroxyhexadecanoyl-CoA <=> 3-Oxopalmitoyl-CoA. (S)-3-Hydroxyhexadecanoyl-CoA + NAD+ <=> 3-Oxopalmitoyl-CoA + NADH + H+ (R04737, EC 1.1.1.35). Catalysed by 3-hydroxyacyl-CoA dehydrogenase / enoyl-CoA hydratase / 3-hydroxybutyryl-CoA epimerase: fadJ; 3-hydroxyacyl-CoA dehydrogenase / enoyl-CoA hydratase / 3-hydroxybutyryl-CoA epimerase / enoyl-CoA isomerase: fadB.
(4) 3-Oxopalmitoyl-CoA <=> Tetradecanoyl-CoA + Acetyl-CoA. Tetradecanoyl-CoA + Acetyl-CoA <=> CoA + 3-Oxopalmitoyl-CoA (R03991, EC 2.3.1.16). Catalysed by acetyl-CoA acyltransferase: EGC80_15770, fadA (EGC80_05010), fadI (EGC80_12355).
(5) Tetradecanoyl-CoA => trans-Tetradec-2-enoyl-CoA. Tetradecanoyl-CoA + FAD <=> trans-Tetradec-2-enoyl-CoA + FADH2 (R03990, EC 1.3.8.7, 1.3.99.-). Catalysed by acyl-CoA dehydrogenase: EGC80_15740; acyl-CoA dehydrogenase: EGC80_16925, EGC80_17030.
(6) trans-Tetradec-2-enoyl-CoA <=> (S)-3-Hydroxytetradecanoyl-CoA. (S)-3-Hydroxytetradecanoyl-CoA <=> trans-Tetradec-2-enoyl-CoA + H2O (R04740, EC 4.2.1.17). Catalysed by 3-hydroxyacyl-CoA dehydrogenase / enoyl-CoA hydratase / 3-hydroxybutyryl-CoA epimerase: fadJ; 3-hydroxyacyl-CoA dehydrogenase / enoyl-CoA hydratase / 3-hydroxybutyryl-CoA epimerase / enoyl-CoA isomerase: fadB.
(7) (S)-3-Hydroxytetradecanoyl-CoA <=> 3-Oxotetradecanoyl-CoA. (S)-3-Hydroxytetradecanoyl-CoA + NAD+ <=> 3-Oxotetradecanoyl-CoA + NADH (R04739, EC 1.1.1.35). Catalysed by 3-hydroxyacyl-CoA dehydrogenase / enoyl-CoA hydratase / 3-hydroxybutyryl-CoA epimerase: fadJ; 3-hydroxyacyl-CoA dehydrogenase / enoyl-CoA hydratase / 3-hydroxybutyryl-CoA epimerase / enoyl-CoA isomerase: fadB.
(8) 3-Oxotetradecanoyl-CoA <=> Lauroyl-CoA + Acetyl-CoA. Lauroyl-CoA + Acetyl-CoA <=> CoA + 3-Oxotetradecanoyl-CoA (R03858, EC 2.3.1.16). Catalysed by acetyl-CoA acyltransferase: EGC80_15770, fadA, fadI.
(9) Lauroyl-CoA => 2-trans-Dodecenoyl-CoA. Lauroyl-CoA + FAD <=> 2-trans-Dodecenoyl-CoA + FADH2 (R03857, EC 1.3.8.7, 1.3.99.-). Catalysed by acyl-CoA dehydrogenase: EGC80_15740; acyl-CoA dehydrogenase: EGC80_16925, EGC80_17030.
(10) 2-trans-Dodecenoyl-CoA <=> (S)-3-Hydroxydodecanoyl-CoA. (S)-3-Hydroxydodecanoyl-CoA <=> 2-trans-Dodecenoyl-CoA + H2O (R04170, EC 4.2.1.17). Catalysed by 3-hydroxyacyl-CoA dehydrogenase / enoyl-CoA hydratase / 3-hydroxybutyryl-CoA epimerase: fadJ; 3-hydroxyacyl-CoA dehydrogenase / enoyl-CoA hydratase / 3-hydroxybutyryl-CoA epimerase / enoyl-CoA isomerase: fadB.
(11) (S)-3-Hydroxydodecanoyl-CoA <=> 3-Oxododecanoyl-CoA. (S)-3-Hydroxydodecanoyl-CoA + NAD+ <=> 3-Oxododecanoyl-CoA + NADH + H+ (R04741, EC 1.1.1.35). Catalysed by 3-hydroxyacyl-CoA dehydrogenase / enoyl-CoA hydratase / 3-hydroxybutyryl-CoA epimerase: fadJ; 3-hydroxyacyl-CoA dehydrogenase / enoyl-CoA hydratase / 3-hydroxybutyryl-CoA epimerase / enoyl-CoA isomerase: fadB.
(12) 3-Oxododecanoyl-CoA <=> Decanoyl-CoA + Acetyl-CoA. Decanoyl-CoA + Acetyl-CoA <=> CoA + 3-Oxododecanoyl-CoA (R04742, EC 2.3.1.16). Catalysed by acetyl-CoA acyltransferase: EGC80_15770, fadA, fadI.
(13) Decanoyl-CoA => trans-Dec-2-enoyl-CoA. Decanoyl-CoA + FAD <=> trans-Dec-2-enoyl-CoA + FADH2 (R04754, EC 1.3.8.7, 1.3.99.-). Catalysed by acyl-CoA dehydrogenase: EGC80_15740; acyl-CoA dehydrogenase: EGC80_16925, EGC80_17030.
(14) trans-Dec-2-enoyl-CoA <=> (S)-Hydroxydecanoyl-CoA. (S)-Hydroxydecanoyl-CoA <=> trans-Dec-2-enoyl-CoA + H2O (R04744, EC 4.2.1.17). Catalysed by 3-hydroxyacyl-CoA dehydrogenase / enoyl-CoA hydratase / 3-hydroxybutyryl-CoA epimerase: fadJ; 3-hydroxyacyl-CoA dehydrogenase / enoyl-CoA hydratase / 3-hydroxybutyryl-CoA epimerase / enoyl-CoA isomerase: fadB.
(15) (S)-Hydroxydecanoyl-CoA <=> 3-Oxodecanoyl-CoA. Reaction R04743. No gene is listed for this step.
(16) 3-Oxodecanoyl-CoA <=> Octanoyl-CoA + Acetyl-CoA. Octanoyl-CoA + Acetyl-CoA <=> CoA + 3-Oxodecanoyl-CoA (R03778, EC 2.3.1.16). Catalysed by acetyl-CoA acyltransferase: EGC80_15770, fadA, fadI.
(17) Octanoyl-CoA => trans-Oct-2-enoyl-CoA. Octanoyl-CoA + FAD <=> trans-Oct-2-enoyl-CoA + FADH2 (R03777, EC 1.3.8.7, 1.3.99.-). Catalysed by acyl-CoA dehydrogenase: EGC80_15740; acyl-CoA dehydrogenase: EGC80_16925, EGC80_17030.
(18) trans-Oct-2-enoyl-CoA <=> (S)-3-Hydroxyoctanoyl-CoA. (S)-3-Hydroxyoctanoyl-CoA <=> trans-Oct-2-enoyl-CoA + H2O (R04746, EC 4.2.1.17). Catalysed by 3-hydroxyacyl-CoA dehydrogenase / enoyl-CoA hydratase / 3-hydroxybutyryl-CoA epimerase: fadJ; 3-hydroxyacyl-CoA dehydrogenase / enoyl-CoA hydratase / 3-hydroxybutyryl-CoA epimerase / enoyl-CoA isomerase: fadB.
(19) (S)-3-Hydroxyoctanoyl-CoA <=> 3-Oxooctanoyl-CoA. (S)-3-Hydroxyoctanoyl-CoA + NAD+ <=> 3-Oxooctanoyl-CoA + NADH + H+ (R04745, EC 1.1.1.35). Catalysed by 3-hydroxyacyl-CoA dehydrogenase / enoyl-CoA hydratase / 3-hydroxybutyryl-CoA epimerase: fadJ; 3-hydroxyacyl-CoA dehydrogenase / enoyl-CoA hydratase / 3-hydroxybutyryl-CoA epimerase / enoyl-CoA isomerase: fadB.
(20) 3-Oxooctanoyl-CoA <=> Hexanoyl-CoA + Acetyl-CoA. Hexanoyl-CoA + Acetyl-CoA <=> CoA + 3-Oxooctanoyl-CoA (R04747, EC 2.3.1.16). Catalysed by acetyl-CoA acyltransferase: EGC80_15770, fadA, fadI.
(21) Hexanoyl-CoA => trans-Hex-2-enoyl-CoA. Hexanoyl-CoA + FAD <=> trans-Hex-2-enoyl-CoA + FADH2 (R04751, EC 1.3.8.7, 1.3.99.-). Catalysed by acyl-CoA dehydrogenase: EGC80_15740; acyl-CoA dehydrogenase: EGC80_16925, EGC80_17030.
(22) trans-Hex-2-enoyl-CoA <=> (S)-Hydroxyhexanoyl-CoA. (S)-Hydroxyhexanoyl-CoA <=> trans-Hex-2-enoyl-CoA + H2O (R04749, EC 4.2.1.17). Catalysed by 3-hydroxyacyl-CoA dehydrogenase / enoyl-CoA hydratase / 3-hydroxybutyryl-CoA epimerase: fadJ; 3-hydroxyacyl-CoA dehydrogenase / enoyl-CoA hydratase / 3-hydroxybutyryl-CoA epimerase / enoyl-CoA isomerase: fadB.
(23) (S)-Hydroxyhexanoyl-CoA <=> 3-Oxohexanoyl-CoA. (S)-Hydroxyhexanoyl-CoA + NAD+ <=> 3-Oxohexanoyl-CoA + NADH + H+ (R04748, EC 1.1.1.35). Catalysed by 3-hydroxyacyl-CoA dehydrogenase / enoyl-CoA hydratase / 3-hydroxybutyryl-CoA epimerase: fadJ; 3-hydroxyacyl-CoA dehydrogenase / enoyl-CoA hydratase / 3-hydroxybutyryl-CoA epimerase / enoyl-CoA isomerase: fadB.
(24) 3-Oxohexanoyl-CoA <=> Butanoyl-CoA + Acetyl-CoA. Acetyl-CoA + Butanoyl-CoA <=> CoA + 3-Oxohexanoyl-CoA (R01177, EC 2.3.1.16, 2.3.1.9). Catalysed by acetyl-CoA C-acetyltransferase: EGC80_15770, EGC80_19675; acetyl-CoA acyltransferase: EGC80_15770, fadA, fadI.
(25) Butanoyl-CoA <=> Crotonoyl-CoA. Butanoyl-CoA + FAD <=> FADH2 + Crotonoyl-CoA (R01175, EC 1.3.8.7, 1.3.99.-). Catalysed by acyl-CoA dehydrogenase: EGC80_15740; acyl-CoA dehydrogenase: EGC80_16925, EGC80_17030.
(26) Crotonoyl-CoA <=> (S)-3-Hydroxybutanoyl-CoA. (S)-3-Hydroxybutanoyl-CoA <=> Crotonoyl-CoA + H2O (R03026, EC 4.2.1.17). Catalysed by 3-hydroxyacyl-CoA dehydrogenase / enoyl-CoA hydratase / 3-hydroxybutyryl-CoA epimerase: fadJ; 3-hydroxyacyl-CoA dehydrogenase / enoyl-CoA hydratase / 3-hydroxybutyryl-CoA epimerase / enoyl-CoA isomerase: fadB.
(27) (S)-3-Hydroxybutanoyl-CoA <=> Acetoacetyl-CoA. (S)-3-Hydroxybutanoyl-CoA + NAD+ <=> Acetoacetyl-CoA + NADH + H+ (R01975, EC 1.1.1.35). Catalysed by 3-hydroxyacyl-CoA dehydrogenase / enoyl-CoA hydratase / 3-hydroxybutyryl-CoA epimerase: fadJ; 3-hydroxyacyl-CoA dehydrogenase / enoyl-CoA hydratase / 3-hydroxybutyryl-CoA epimerase / enoyl-CoA isomerase: fadB.
(28) Acetoacetyl-CoA <=> Acetyl-CoA. 2 Acetyl-CoA <=> CoA + Acetoacetyl-CoA (R00238, EC 2.3.1.16, 2.3.1.9). Catalysed by acetyl-CoA C-acetyltransferase: EGC80_15770, EGC80_19675; acetyl-CoA acyltransferase: EGC80_15770, fadA, fadI.

## Fatty acid biosynthesis, initiation (module M00082, partly present)
(1) Acetyl-CoA => Malonyl-CoA. Reaction R00742. No gene is listed for this step.
(2) Malonyl-CoA => Malonyl-[acyl-carrier protein]. Malonyl-CoA + Acyl-carrier protein <=> CoA + Malonyl-[acyl-carrier protein] (R01626, EC 2.3.1.39). Catalysed by [acyl-carrier-protein] S-malonyltransferase: fabD (EGC80_13915).
(3) From the substrate of step 1: Acetyl-CoA => Acetyl-[acyl-carrier protein]. Reaction R01624. No gene is listed for this step.
(4) Acetyl-[acyl-carrier protein] + Malonyl-[acyl-carrier protein] => Acetoacetyl-[acp]. Reaction R04355 (EGC80_02705, EGC80_19410, EGC80_02720, fabF), as in step 1 of module M00083.
Alternative to steps 3-4: Acetyl-CoA + Malonyl-[acyl-carrier protein] => Acetoacetyl-[acp]. Acetyl-CoA + Malonyl-[acyl-carrier protein] <=> Acetoacetyl-[acp] + CoA + CO2 (R10707, EC 2.3.1.180). Catalysed by 3-oxoacyl-[acyl-carrier-protein] synthase III: EGC80_13910, EGC80_18820.

## Further reactions
Hexadecanoic acid => Palmitoyl-CoA. ATP + Hexadecanoic acid + CoA <=> AMP + Palmitoyl-CoA + Diphosphate (R01280, EC 6.2.1.3). Catalysed by long-chain-fatty-acid---CoA ligase: EGC80_02610, EGC80_04560, EGC80_09385, EGC80_15775, EGC80_16590, fadD (EGC80_18100).
Hexadecanoyl-[acp] => 3-Oxostearoyl-[acp]. Hexadecanoyl-[acp] + Malonyl-[acyl-carrier protein] <=> 3-Oxostearoyl-[acp] + Acyl-carrier protein + CO2 (R07762, EC 2.3.1.179, 2.3.1.41). Catalysed by 3-oxoacyl-[acyl-carrier-protein] synthase I: EGC80_02705, EGC80_19410; 3-oxoacyl-[acyl-carrier-protein] synthase II: EGC80_02720, fabF.
3-Oxostearoyl-[acp] => (3R)-3-Hydroxyoctadecanoyl-[acyl-carrier protein]. 3-Oxostearoyl-[acp] + NADPH + H+ <=> (3R)-3-Hydroxyoctadecanoyl-[acyl-carrier protein] + NADP+ (R07763, EC 1.1.1.100). Catalysed by 3-oxoacyl-[acyl-carrier protein] reductase: fabG, EGC80_19645.
(3R)-3-Hydroxyoctadecanoyl-[acyl-carrier protein] => (2E)-Octadecenoyl-[acp]. (3R)-3-Hydroxyoctadecanoyl-[acyl-carrier protein] <=> (2E)-Octadecenoyl-[acp] + H2O (R07764, EC 2.3.1.-, 4.2.1.-). Catalysed by 3-hydroxyacyl-[acyl-carrier-protein] dehydratase: fabZ.
Links Stearoyl-CoA and Oleoyl-CoA. Stearoyl-CoA + 2 Ferrocytochrome b5 + Oxygen + 2 H+ <=> Oleoyl-CoA + 2 Ferricytochrome b5 + 2 H2O (R02222, EC 1.14.19.1). Catalysed by stearoyl-CoA desaturase (Delta-9 desaturase): EGC80_05640.

## Modules complete in this genome
beta-Oxidation, acyl-CoA synthesis (M00086)
Fatty acid biosynthesis, elongation (M00083)
beta-Oxidation (M00087)
